Glyoxylate and dicarboxylate metabolism in Bacteroides fragilis CL03T12C07
Subsystem of 997879.7 (emmamglass/PATHGENN), a genome-scale metabolic model of Bacteroides fragilis CL03T12C07. It holds 9 reactions and 18 genes.
The model file names no subsystems; reactions are grouped by the subsystem or pathway that their identifiers have in BiGG, VMH, KEGG or MetaCyc, so a group may be only a fragment of its pathway.
Identifiers like bfr:BF0024 are KEGG genes, often of other species, which seem to stand in for this genome's matching genes.

1. Aminomethyltransferase, EC 1.4.4.2, 1.8.1.4, 2.1.2.10
   NAD + Glycine + Tetrahydrofolate <=> NADH + CO2 + NH3 + 5-10-Methylenetetrahydrofolate  (cytosol)
   Genes: bfr:BF0024 or bfr:BF1618 or bfs:BF9343_1995 or bfr:BF1303 or bfs:BF9343_4054

2. 2-Keto-4-Hydroxyglutaric Aldolase, EC 4.1.3.16, 4.1.3.42
   4-Hydroxy-2-oxoglutarate <=> Glyoxalate + Pyruvate  (cytosol)
   Genes: bfr:BF2699

3. Glycolate dehydrogenase (NAD), EC 1.1.1.26, 1.1.1.29, 1.1.99.14
   NAD + Glycolate <=> NADH + Glyoxalate + H+  (cytosol)
   Genes: bfr:BF1882

4. Phosphoglycolate Phosphatase, Glyoxysomal, EC 3.1.3.18
   2-Phosphoglycolate + H2O => Glycolate + Phosphate  (cytosol)
   Genes: bfr:BF3487 or bfr:BF0877 or meye:TL18_08965 or bfs:BF9343_0892

5. (S)-2-Hydroxy-Acid Oxidase, EC 1.1.3.15
   O2 + Glycolate => H2O2 + Glyoxalate  (cytosol)
   Genes: dml:Dmul_17490 or ftc:DA46_2022 or dgg:DGI_1421

6. Nad+ Oxidoreductase, EC 1.17.1.9, 1.2.1.2
   NAD + Formate => NADH + CO2  (cytosol)
   Genes: tos:Theos_1375

7. (2S)-ethylmalonyl-CoA epimerase, EC 5.1.99.1
   Ethylmalonyl-CoA <=> (2R)-ethylmalonyl-CoA  (cytosol)
   Genes: bfr:BF3288

8. CAT, EC 1.11.1.21, 1.11.1.6
   2 H2O2 => 2 H2O + O2  (cytosol)
   Genes: bfr:BF1245

9. 1,2-Ethanediol:Nad+ Oxidoreductase, EC 1.1.1.77
   1,2-Ethanediol + NAD <=> NADH + H+ + Glycolaldehyde  (cytosol)
   Genes: bfr:BF0254

Genes: bfr:BF0024, bfr:BF1618, bfs:BF9343_1995, bfr:BF1303, bfs:BF9343_4054, bfr:BF2699, bfr:BF3487, bfr:BF0877, meye:TL18_08965, bfs:BF9343_0892, tos:Theos_1375, bfr:BF3288, bfr:BF1245, bfr:BF1882, dml:Dmul_17490, ftc:DA46_2022, dgg:DGI_1421, bfr:BF0254